Lysine biosynthesis in [Eubacterium] sp. CAG:603 & sp.  2789STDY5608818 (metagenomic species pangenome msp_0493)
Subsystem of Gut microbiome atlas model msp_0493, a genome-scale metabolic model of [Eubacterium] sp. CAG:603 & sp.  2789STDY5608818 (metagenomic species pangenome msp_0493). It holds 15 reactions.
The model file names no subsystems; reactions are grouped by the subsystem or pathway that their identifiers have in BiGG, VMH, KEGG or MetaCyc, so a group may be only a fragment of its pathway.

- H2O + Acetyl-CoA + 2-Oxoglutarate → CoA + H+ + Homocitrate in the cytosol. 2-Hydroxybutane-1,2,4-tricarboxylate 2-oxoglutarate-lyase (EC 2.3.3.14, 4.1.3.21), no gene assigned.
- 2-Oxoglutarate + L-2-Aminoadipate ⇌ L-Glutamate + 2-Oxoadipate in the cytosol. L-2-Aminoadipate:2-oxoglutarate aminotransferase (EC 2.6.1.39), no gene assigned.
- 2-Oxoglutarate + N-acetyl-LL-2,6-diaminopimelate ⇌ L-Glutamate + L-2-Acetamido-6-oxopimelate in the cytosol. Acetyl-L,L-diaminopimelate aminotransferase (EC 2.6.1.-), no gene assigned.
- 2-Oxoglutarate + N-Succinyl-L-2,6-diaminopimelate ⇌ L-Glutamate + N-Succinyl-L-2-amino-6-oxopimelate in the cytosol. N-Succinyl-L-2,6-diaminoheptanedioate:2-ocoglytarate (EC 2.6.1.17), no gene assigned.
- H2O + Acetyl-CoA + tetrahydrodipicolinate ⇌ CoA + L-2-Acetamido-6-oxopimelate in the cytosol. Acetyl-CoA:L-2,3,4,5-tetrahydrodipicolinate N2-acetyltransferase (EC 2.3.1.89), no gene assigned.
- H2O + N-acetyl-LL-2,6-diaminopimelate → Acetate + LL-2,6-Diaminopimelate in the cytosol. N6-Acetyl-LL-2,6-diaminoheptanedioate amidohydrolase (EC 3.5.1.47), no gene assigned.
- LL-2,6-Diaminopimelate ⇌ meso-2,6-Diaminopimelate in the cytosol. LL-2,6-Diaminoheptanedioate 2-epimerase (EC 5.1.1.7), no gene assigned.
- H+ + meso-2,6-Diaminopimelate → CO2 + L-Lysine in the cytosol. meso-2,6-Diaminoheptanedioate carboxy-lyase (EC 4.1.1.20), no gene assigned.
- NADH + 2-Oxoglutarate + L-Lysine + H+ → H2O + NAD + Saccharopine in the cytosol. N6-(L-1,3-Dicarboxypropyl)-L-lysine:NAD+ oxidoreductase (EC 1.5.1.7), no gene assigned.
- H2O + NADP + meso-2,6-Diaminopimelate ⇌ NADPH + NH3 + H+ + L-2-Amino-6-oxopimelate in the cytosol. meso-2,6-diaminoheptanedioate:NADP+ oxidoreductase (deaminating) (EC 1.4.1.16), no gene assigned.
- ATP + meso-2,6-Diaminopimelate + UDP-N-acetylmuramoyl-L-alanyl-D-glutamate → ADP + Phosphate + H+ + UDP-N-acetylmuramoyl-L-alanyl-D-gamma-glutamyl-meso-2-6-diaminopimelate in the cytosol. UDP-N-acetylmuramoyl-L-alanyl-D-glutamate:meso-2,6- (EC 6.3.2.13), no gene assigned.
- ATP + Ala-Ala + UDP-N-acetylmuramoyl-L-alanyl-D-gamma-glutamyl-meso-2-6-diaminopimelate → ADP + Phosphate + H+ + UDP-N-acetylmuramoyl-L-alanyl-D-glutamyl-6-carboxy-L-lysyl-D-alanyl- D-alanine in the cytosol. UDP-N-acetylmuramoyl-L-alanyl-D-glutamyl-meso-2,6- (EC 6.3.2.10, 6.3.2.15), no gene assigned.
- 2-Oxoglutarate + LL-2,6-Diaminopimelate → H2O + L-Glutamate + H+ + tetrahydrodipicolinate in the cytosol. LL-2,6-diaminoheptanedioate:2-oxoglutarate aminotransferase (EC 2.6.1.83), no gene assigned.
- NAD + tetrahydrodipicolinate ⇌ NADH + H+ + Dihydrodipicolinate in the cytosol. 2,3,4,5-Tetrahydrodipicolinate:NAD+ oxidoreductase (EC 1.3.1.26), no gene assigned.
- NADP + tetrahydrodipicolinate ⇌ NADPH + H+ + Dihydrodipicolinate in the cytosol. 2,3,4,5-Tetrahydrodipicolinate:NADP+ oxidoreductase (EC 1.3.1.26), no gene assigned.